AGORA2 Streptococcus agalactiae FSL S3 128: Bile acid metabolism
Organism: Streptococcus agalactiae FSL S3 128
3 reactions and 5 genes.

- Glycodeoxycholic Acid + H2O -> deoxycholic acid + Glycine + H+ in the extracellular space. Glycodeoxycholate hydrolysis by bile salt hydrolase (EC 3.5.1.24), encoded by SAG0033_RS0102785 or WP_001866146.1 or QOR44_RS03605 or QOR44_RS09060.
- 3alpha,7alpha,12alpha,24-Tetrahydroxy-5beta-cholestanoyl-CoA + NAD+ <-> 3alpha,7alpha,12alpha-trihydroxy-24-oxo-5beta-cholestan-26-oyl-CoA(4-) + H+ + NADH in the cytosol. rxn03289, encoded by SAG0033_RS0107445.
- H2O + Taurodeoxycholic acid -> deoxycholic acid + Taurine in the extracellular space. Taurodeoxycholate hydrolysis by bile salt hydrolase (EC 3.5.1.24), encoded by QOR44_RS09060 or QOR44_RS03605 or WP_001866146.1 or SAG0033_RS0102785.